AGORA2 Escherichia coli 2733950: Pentose phosphate pathway
Organism: Escherichia coli 2733950
29 reactions and 41 genes.

1. 5-dehydro-D-gluconate reductase (5DGLCNR), EC 1.1.1.69
   5-Dehydro-D-gluconate + H+ + NADPH <=> D-gluconate + NADP+  (cytosol)

2. Gluconate dehydratase (GLCND), EC 4.2.1.39
   D-gluconate => 2-Dehydro-3-deoxy-D-gluconate + H2O  (cytosol)
   Genes: WP_001401169.1

3. gluconokinase (GNK), EC 2.7.1.12
   ATP + D-gluconate => 6-Phospho-D-gluconate + ADP + H+  (cytosol)
   Genes: (EC2733950_RS20295 or WP_000108330.1) or (WP_000108330.1 or EC2733950_RS20295)

4. 6-phosphogluconate dehydratase (EDD), EC 4.2.1.12
   6-Phospho-D-gluconate => 2-Dehydro-3-deoxy-D-gluconate 6-phosphate + H2O  (cytosol)
   Genes: 1125635.3.2271_2.peg

5. 2-dehydro-3-deoxy-phosphogluconate aldolase (EDA), EC 4.1.2.14
   2-Dehydro-3-deoxy-D-gluconate 6-phosphate => Glyceraldehyde 3-phosphate + Pyruvate  (cytosol)

6. 2-Deoxy-D-ribose-5-phosphate acetaldehyde-lyase (DRPAr), EC 4.1.2.4
   2-deoxy-D-ribose 5-phosphate(2-) <=> Acetaldehyde + Glyceraldehyde 3-phosphate  (cytosol)
   Genes: EC2733950_RS26075

7. Transaldolase (TALA), EC 2.2.1.2
   Glyceraldehyde 3-phosphate + Sedoheptulose 7-phosphate <=> D-Erythrose 4-phosphate + D-Fructose 6-phosphate  (cytosol)
   Genes: 1125635.3.1243_41.peg or 1125635.3.2935_41.peg or 1125635.3.5186_41.peg

8. Sedoheptulose 1,7-bisphosphate D-glyceraldehyde-3-phosphate-lyase (FBA3), EC 4.1.2.13
   Sedoheptulose 1,7-bisphosphate <=> Dihydroxyacetone phosphate + D-Erythrose 4-phosphate  (cytosol)
   Genes: EC2733950_RS17305 or EC2733950_RS13035

9. Transketolase (TKT2), EC 2.2.1.1
   D-Erythrose 4-phosphate + D-xylulose 5-phosphate(2-) <=> D-Fructose 6-phosphate + Glyceraldehyde 3-phosphate  (cytosol)
   Genes: 1125635.3.2936_42.peg or 1125635.3.3429_42.peg

10. D-xylulose-5-phosphate:thiamin diphosphate glycolaldehydetransferase (TDPGAT)
   H+ + Thiamine diphosphate + D-xylulose 5-phosphate(2-) <=> alpha,beta-Dihydroxyethyl-ThDP + Glyceraldehyde 3-phosphate  (cytosol)
   Genes: WP_001505745.1

11. Transketolase (TKT1), EC 2.2.1.1
   alpha-D-Ribose 5-phosphate + D-xylulose 5-phosphate(2-) <=> Glyceraldehyde 3-phosphate + Sedoheptulose 7-phosphate  (cytosol)
   Genes: 1125635.3.2936_42.peg or 1125635.3.3429_42.peg

12. ATPSedoheptulose 7-phosphate 1-phosphotransferase (PFK_3), EC 2.7.1.11
   ATP + Sedoheptulose 7-phosphate => ADP + H+ + Sedoheptulose 1,7-bisphosphate  (cytosol)
   Genes: EC2733950_RS23030

13. Phosphogluconate Dehydrogenase (GND), EC 1.1.1.351, 1.1.1.44
   6-Phospho-D-gluconate + NADP+ => CO2 + NADPH + D-ribulose 5-phosphate(2-)  (cytosol)
   Genes: 1125635.3.2502_18.peg

14. Ribulose 5-Phosphate 3-Epimerase (RPE), EC 5.1.3.1
   D-ribulose 5-phosphate(2-) <=> D-xylulose 5-phosphate(2-)  (cytosol)
   Genes: (WP_000816280.1 or EC2733950_RS20025) or (WP_001100810.1 or EC2733950_RS12740)

15. Ribose-5-Phosphate Isomerase (RPI), EC 5.3.1.6
   alpha-D-Ribose 5-phosphate <=> D-ribulose 5-phosphate(2-)  (cytosol)
   Genes: 1125635.3.4727_40.peg

16. Deoxyribokinase (DRBK), EC 2.7.1.15
   ATP + 2-deoxy-D-ribose => 2-deoxy-D-ribose 5-phosphate(2-) + ADP + H+  (cytosol)
   Genes: EC2733950_RS22085 or WP_001401373.1 or WP_000621647.1

17. 2-Deoxy-D-Ribose 1-Phosphate 1, 5-Phosphomutase Ec:5.4.2.7 (r0570)
   2-Deoxy-D-ribose 1-phosphate <=> 2-deoxy-D-ribose 5-phosphate(2-)  (cytosol)
   Genes: (WP_001390957.1 or EC2733950_RS26085 or WP_000090611.1) or EC2733950_RS24355

18. beta-D-Glucose-6-phosphateNADP+ 1-oxoreductase (G6PBDH), EC 1.1.1.49
   beta-D-glucose 6-phosphate + NADP+ <=> 6-phospho-D-glucono-1,5-lactone + H+ + NADPH  (cytosol)
   Genes: 1125635.3.2272_46.peg

19. 6-Phosphogluconolactonase (PGL), EC 3.1.1.31
   6-phospho-D-glucono-1,5-lactone + H2O => 6-Phospho-D-gluconate + H+  (cytosol)
   Genes: 1125635.3.1144_32.peg

20. glucose 6-phosphate dehydrogenase (G6PDH2)
   D-Glucose 6-phosphate + NADP+ => 6-phospho-D-glucono-1,5-lactone + H+ + NADPH  (cytosol)
   Genes: 1125635.3.2272_46.peg

21. Glucose dehydrogenase (ubiquinone-8 as acceptor), periplasmatic (GLCDepp)
   D-glucose [periplasm] + H2O [periplasm] + Ubiquinone-8 [cytosol] => D-gluconate [periplasm] + H+ [periplasm] + Ubiquinol-8 [cytosol]

22. ATP:Sedoheptulose 1-Phosphotransferase (HMR_9800), EC 2.7.1.3
   Sedoheptulose + ATP <=> Sedoheptulose 1-phosphate + ADP + H+  (cytosol)
   Genes: EC2733950_RS22635

23. L-idonate 5-dehydrogenase (IDOND), EC 1.1.1.264
   5-Dehydro-D-gluconate + H+ + NADH <=> L-Idonate + NAD+  (cytosol)

24. Phosphopentomutase (PPM), EC 5.4.2.-, 5.4.2.2, 5.4.2.7
   alpha-D-Ribose 1-phosphate <=> alpha-D-Ribose 5-phosphate  (cytosol)
   Genes: (EC2733950_RS26085 or WP_000090611.1 or WP_001390957.1) or (WP_001400286.1 or EC2733950_RS09185) or EC2733950_RS24355

25. Phosphoribosylpyrophosphate Synthetase (PRPPS), EC 2.7.6.1
   ATP + alpha-D-Ribose 5-phosphate <=> AMP + H+ + 5-Phospho-alpha-D-ribose 1-diphosphate  (cytosol)
   Genes: (EC2733950_RS08420 or WP_001298109.1) or WP_001506206.1

26. Ribokinase (RBK), EC 2.7.1.15
   ATP + D-ribose => ADP + H+ + alpha-D-Ribose 5-phosphate  (cytosol)
   Genes: EC2733950_RS22085 or WP_001401373.1 or WP_000621647.1

27. D-Ribulokinase (RBK_D), EC 2.7.1.47
   ATP + D-ribulose => ADP + H+ + D-ribulose 5-phosphate(2-)  (cytosol)
   Genes: (WP_001426882.1 or EC2733950_RS02225) or EC2733950_RS16670 or (WP_024169992.1 or EC2733950_RS13070)

28. L-ribulokinase (L-ribulose) (RBK_L1), EC 2.7.1.16
   ATP + L-Ribulose => ADP + H+ + L-Ribulose 5-phosphate  (cytosol)
   Genes: EC2733950_RS02225 or WP_001426882.1

29. Xylulokinase (XYLK), EC 2.7.1.17
   ATP + D-xylulose => ADP + H+ + D-xylulose 5-phosphate(2-)  (cytosol)
   Genes: EC2733950_RS21005